Murein Recycling in Salmonella enterica subsp. enterica serovar Typhimurium str. LT2
Subsystem of OptFlux repository model STM_v1.0, a genome-scale metabolic model of Salmonella enterica subsp. enterica serovar Typhimurium str. LT2. It holds 38 reactions and 28 genes.

- H2O + two-disacharide-linked-murein-units-tripeptide-crosslinked-tetrapeptide-A2pm-D-ala--middle-of-chain => two-linked-disacharide-tetrapeptide-and-tripeptide-murein-units-uncrosslinked-middle-of-chain in the periplasm. murein D D endopeptidase murein3px4p  periplasm, encoded by dacB [STM3300] or mepA [STM2383] or pbpG [STM2168].
- two-linked-disacharide-tetrapeptide-and-tripeptide-murein-units-uncrosslinked-middle-of-chain => N-Acetyl-D-glucosamine-anhydrous-N-Acetylmuramyl-tripeptide + N-Acetyl-D-glucosamine-anhydrous-N-Acetylmuramyl-tetrapeptide in the periplasm. murein lytic transglycosylase murein4p3p  periplasm, encoded by slt [STM4582] or mltA [STM2988] or mltB [STM2831] or emtA [STM1799] or mltC [STM3112].
- H2O + N-Acetyl-D-glucosamine-anhydrous-N-Acetylmuramyl-tripeptide => L-alanine-D-glutamate-meso-2-6-diaminoheptanedioate + N-Acetyl-D-glucosamine-anhydrous-N-Acetylmuramic-acid in the periplasm. N Acetyl D glucosamine anhydrous N Acetylmuramyl tripeptide amidase periplasm, encoded by amiB [STM4358] or amiA [STM2450] or amiC [STM2991].
- H2O [cytosol] + ATP [cytosol] + L-alanine-D-glutamate-meso-2-6-diaminoheptanedioate [periplasm] => ADP [cytosol] + Phosphate [cytosol] + H [cytosol] + L-alanine-D-glutamate-meso-2-6-diaminoheptanedioate [cytosol]. tripeptide LalaDgluMdap transport via ABC system periplasm, encoded by mppA [STM1679] and oppB [STM1745] and oppC [STM1744] and oppD [STM1743] and oppF [STM1742].
- H2O + L-alanine-D-glutamate-meso-2-6-diaminoheptanedioate => L-alanine-D-glutamate + meso-2-6-Diaminoheptanedioate in the cytosol. L alanyl gamma D glutamyl meso diaminopimelate hydrolase, encoded by ycjI [STM1680].
- L-alanine-D-glutamate <=> L-alanine-L-glutamate in the cytosol. L alanyl gamma glutamate epimerase (EC 5.1.1.20), encoded by ycjG [STM1681].
- H2O + L-alanine-L-glutamate => L-Glutamate + L-Alanine in the cytosol. L alanyl gamma L glutamate peptidase (EC 3.4.13.18), encoded by pepD [STM0316].
- ATP + L-alanine-D-glutamate-meso-2-6-diaminoheptanedioate + UDP-N-acetylmuramate => ADP + Phosphate + H + UDP-N-acetylmuramoyl-L-alanyl-D-gamma-glutamyl-meso-2-6-diaminopimelate in the cytosol. UDP N acetylmuramateL alanyl gamma D glutamyl meso diaminopimelate ligase, encoded by mpl [STM4416].
- H [periplasm] + N-Acetyl-D-glucosamine-anhydrous-N-Acetylmuramic-acid [periplasm] => H [cytosol] + N-Acetyl-D-glucosamine-anhydrous-N-Acetylmuramic-acid [cytosol]. GlcNAc anhMurNAc transport in via proton symport periplasm, encoded by ampG [STM0444].
- H2O + N-Acetyl-D-glucosamine-anhydrous-N-Acetylmuramic-acid => N-Acetyl-D-glucosamine + 1-6-anhydrous-N-Acetylmuramate in the cytosol. N Acetyl D glucosamine anhydrous N Acetylmuramyl beta 1 4 N acetylglucosaminidase, encoded by nagZ [STM1209].
- ATP + N-Acetyl-D-glucosamine => ADP + H + N-Acetyl-D-glucosamine-6-phosphate in the cytosol. N acetylglucosamine kinase (EC 2.7.1.59), encoded by ycfX [STM1220].
- H2O + ATP + 1-6-anhydrous-N-Acetylmuramate => ADP + H + N-acetylmuramate-6-phosphate in the cytosol. 1 6 anhydrous N Acetylmuramate kinase, encoded by ydhH [STM1446].
- H [periplasm] + N-Acetyl-D-glucosamine-anhydrous-N-Acetylmuramyl-tripeptide [periplasm] => H [cytosol] + N-Acetyl-D-glucosamine-anhydrous-N-Acetylmuramyl-tripeptide [cytosol]. GlcNAc anhMurNAc tripeptide transport in via proton symport periplasm, encoded by ampG [STM0444].
- H2O + N-Acetyl-D-glucosamine-anhydrous-N-Acetylmuramyl-tripeptide => L-alanine-D-glutamate-meso-2-6-diaminoheptanedioate + N-Acetyl-D-glucosamine-anhydrous-N-Acetylmuramic-acid in the cytosol. N Acetyl D glucosamine anhydrous N Acetylmuramyl tripeptide amidase, encoded by ampD [STM0146].
- H2O + N-Acetyl-D-glucosamine-anhydrous-N-Acetylmuramyl-tripeptide => N-Acetyl-D-glucosamine + 1-6-anhydrous-N-Acetylmuramyl-tripeptide in the cytosol. N Acetyl D glucosamine anhydrous N Acetylmuramyl tripeptide beta 1 4 N acetylglucosaminidase, encoded by nagZ [STM1209].
- H2O + 1-6-anhydrous-N-Acetylmuramyl-tripeptide => L-alanine-D-glutamate-meso-2-6-diaminoheptanedioate + 1-6-anhydrous-N-Acetylmuramate in the cytosol. anhydrous N Acetylmuramyl tripeptide amidase, encoded by ampD [STM0146].
- H2O + N-Acetyl-D-glucosamine-anhydrous-N-Acetylmuramyl-tetrapeptide => L-alanine-D-glutamate-meso-2-6-diaminoheptanedioate-D-alanine + N-Acetyl-D-glucosamine-anhydrous-N-Acetylmuramic-acid in the periplasm. N Acetyl D glucosamine anhydrous N Acetylmuramyl tetrapeptide amidase periplasm, encoded by amiC [STM2991] or amiB [STM4358] or amiA [STM2450].
- H2O + L-alanine-D-glutamate-meso-2-6-diaminoheptanedioate-D-alanine => L-alanine-D-glutamate-meso-2-6-diaminoheptanedioate + D-Alanine in the periplasm. tetrapeptide L D carboxypeptidase periplasm, no gene assigned.
- H2O [cytosol] + ATP [cytosol] + L-alanine-D-glutamate-meso-2-6-diaminoheptanedioate-D-alanine [periplasm] => ADP [cytosol] + Phosphate [cytosol] + H [cytosol] + L-alanine-D-glutamate-meso-2-6-diaminoheptanedioate-D-alanine [cytosol]. tetrapeptide LalaDgluMdapDala transport via ABC system periplasm, encoded by oppA [STM1746.S] and oppB [STM1745] and oppC [STM1744] and oppD [STM1743] and oppF [STM1742].
- H2O + L-alanine-D-glutamate-meso-2-6-diaminoheptanedioate-D-alanine => L-alanine-D-glutamate-meso-2-6-diaminoheptanedioate + D-Alanine in the cytosol. tetrapeptide L D carboxypeptidase, encoded by ycgQ [STM1800].
- ATP + L-alanine-D-glutamate-meso-2-6-diaminoheptanedioate-D-alanine + UDP-N-acetylmuramate => ADP + Phosphate + H + UDP-N-acetylmuramoyl-L-alanyl-D-gamma-glutamyl-meso-2-6-diaminopimelate-D-alanine in the cytosol. UDP N acetylmuramateL alanyl gamma D glutamyl meso diaminopimelate D alanine ligase, encoded by mpl [STM4416].
- H2O + UDP-N-acetylmuramoyl-L-alanyl-D-gamma-glutamyl-meso-2-6-diaminopimelate-D-alanine => D-Alanine + UDP-N-acetylmuramoyl-L-alanyl-D-gamma-glutamyl-meso-2-6-diaminopimelate in the cytosol. UDP N acetylmuramoyl L alanyl D gamma glutamyl meso 2 6 diaminopimelate D alanine L D carboxypeptidase, encoded by ycgQ [STM1800].
- H2O + N-Acetyl-D-glucosamine-anhydrous-N-Acetylmuramyl-tetrapeptide => D-Alanine + N-Acetyl-D-glucosamine-anhydrous-N-Acetylmuramyl-tripeptide in the periplasm. N Acetyl D glucosamine anhydrous N Acetylmuramyl tetrapeptide L D carboxypeptidase periplasmic, no gene assigned.
- H [periplasm] + N-Acetyl-D-glucosamine-anhydrous-N-Acetylmuramyl-tetrapeptide [periplasm] => H [cytosol] + N-Acetyl-D-glucosamine-anhydrous-N-Acetylmuramyl-tetrapeptide [cytosol]. GlcNAc anhMurNAc tetrapeptide transport in via proton symport periplasm, encoded by ampG [STM0444].
- H2O + N-Acetyl-D-glucosamine-anhydrous-N-Acetylmuramyl-tetrapeptide => L-alanine-D-glutamate-meso-2-6-diaminoheptanedioate-D-alanine + N-Acetyl-D-glucosamine-anhydrous-N-Acetylmuramic-acid in the cytosol. N Acetyl D glucosamine anhydrous N Acetylmuramyl tetrapeptide amidase, encoded by ampD [STM0146].
- H2O + N-Acetyl-D-glucosamine-anhydrous-N-Acetylmuramyl-tetrapeptide => D-Alanine + N-Acetyl-D-glucosamine-anhydrous-N-Acetylmuramyl-tripeptide in the cytosol. N Acetyl D glucosamine anhydrous N Acetylmuramyl tetrapeptide L D carboxypeptidase, encoded by ycgQ [STM1800].
- H2O + N-Acetyl-D-glucosamine-anhydrous-N-Acetylmuramyl-tetrapeptide => N-Acetyl-D-glucosamine + 1-6-anhydrous-N-Acetylmuramyl-tetrapeptide in the cytosol. N Acetyl D glucosamine anhydrous N Acetylmuramyl tetrapeptide beta 1 4 N acetylglucosaminidase, encoded by nagZ [STM1209].
- H2O + 1-6-anhydrous-N-Acetylmuramyl-tetrapeptide => L-alanine-D-glutamate-meso-2-6-diaminoheptanedioate-D-alanine + 1-6-anhydrous-N-Acetylmuramate in the cytosol. anhydrous N Acetylmuramyl tetrapeptide amidase, encoded by ampD [STM0146].
- H2O + 1-6-anhydrous-N-Acetylmuramyl-tetrapeptide => D-Alanine + 1-6-anhydrous-N-Acetylmuramyl-tripeptide in the cytosol. anhydrous N Acetylmuramyl tetrapeptide L D carboxypeptidase, encoded by ycgQ [STM1800].
- H2O + two-disacharide-linked-murein-units-pentapeptide-crosslinked-tetrapeptide-A2pm-D-ala--middle-of-chain => two-linked-disacharide-pentapeptide-and-tetrapeptide-murein-units-uncrosslinked-middle-of-chain in the periplasm. murein D D endopeptidase murein5px4p  periplasm, encoded by dacB [STM3300] or mepA [STM2383] or pbpG [STM2168].
- H2O + three-disacharide-linked-murein-units-tetrapeptide-crosslinked-tetrapeptide-A2pm-D-ala--tetrapeptide-corsslinked-tetrapeptide-A2pm-D-ala--middle-of-chain => three-disacharide-linked-murein-units-tetrapeptide-crosslinked-tetrapeptide-A2pm-D-ala--one-uncrosslinked-tetrapaptide--middle-of-chain in the periplasm. murein D D endopeptidase murein4px4px4p  periplasm, encoded by dacB [STM3300] or mepA [STM2383] or pbpG [STM2168].
- three-disacharide-linked-murein-units-tetrapeptide-crosslinked-tetrapeptide-A2pm-D-ala--one-uncrosslinked-tetrapaptide--middle-of-chain => N-Acetyl-D-glucosamine-anhydrous-N-Acetylmuramyl-tetrapeptide + two-disacharide-linked-murein-units-tetrapeptide-corsslinked-tetrapeptide-A2pm-D-ala--middle-of-chain in the periplasm. murein lytic transglycosylase murein4px4p4p  periplasm, encoded by slt [STM4582] or mltA [STM2988] or mltB [STM2831] or emtA [STM1799] or mltC [STM3112].
- H2O + two-disacharide-linked-murein-units-tetrapeptide-corsslinked-tetrapeptide-A2pm-D-ala--middle-of-chain => two-linked-disacharide-tetrapeptide-murein-units-uncrosslinked-middle-of-chain in the periplasm. murein D D endopeptidase murein4px4p  periplasm, encoded by dacB [STM3300] or mepA [STM2383] or pbpG [STM2168].
- two-linked-disacharide-tetrapeptide-murein-units-uncrosslinked-middle-of-chain => 2 N-Acetyl-D-glucosamine-anhydrous-N-Acetylmuramyl-tetrapeptide in the periplasm. murein lytic transglycosylase murein4p4p  periplasm, encoded by slt [STM4582] or mltA [STM2988] or mltB [STM2831] or emtA [STM1799] or mltC [STM3112].
- H2O + two-disacharide-linked-murein-units-tripeptide-crosslinked-tripeptide-A2pm-A2pm--middle-of-chain => two-linked-disacharide-tripeptide-murein-units-uncrosslinked-middle-of-chain in the periplasm. murein L D endopeptidase murein3px3p  periplasm, no gene assigned.
- two-linked-disacharide-tripeptide-murein-units-uncrosslinked-middle-of-chain => 2 N-Acetyl-D-glucosamine-anhydrous-N-Acetylmuramyl-tripeptide in the periplasm. murein lytic transglycosylase murein3p3p  periplasm, encoded by slt [STM4582] or mltA [STM2988] or mltB [STM2831] or emtA [STM1799] or mltC [STM3112].
- H2O + two-disacharide-linked-murein-units-pentapeptide-corsslinked-tripeptide-A2pm-A2pm--middle-of-chain => two-linked-disacharide-pentapeptide-and-tripeptide-murein-units-uncrosslinked-middle-of-chain in the periplasm. murein L D endopeptidase murein5px3p  periplasm, no gene assigned.
- H2O + D-Alanyl-D-alanine => 2 D-Alanine in the periplasm. D alanine D alanine dipeptidase (EC 3.4.13.22), encoded by pdgL [STM1599].

Genes: mppA, oppB, oppC, oppD, oppF, ycgQ, oppA, ycfX, ampD, amiB, amiA, amiC, nagZ, ampG, ycjG, ydhH, ycjI, pepD, dacB, mepA, pbpG, slt, mltA, mltB, emtA, mltC, mpl, pdgL